Galactose metabolism in Lacticaseibacillus rhamnosus
Subsystem of Lactobacillus rhamnosus strain R709 (Tjmoutinho/Lactobacillus), a genome-scale metabolic model of Lacticaseibacillus rhamnosus. It holds 15 reactions and 29 genes.
The model file names no subsystems; reactions are grouped by the subsystem or pathway that their identifiers have in BiGG, VMH, KEGG or MetaCyc, so a group may be only a fragment of its pathway.

reaction | equation | compartment | EC | gene rule | PMID
UDPglucose 4-epimerase | UDP-glucose ⇌ UDP-galactose | cytosol | 5.1.3.2 | 47715_._276_._peg_._84 or 47715_._276_._peg_._875 | -
UTP:alpha-D-galactose-1-phosphate uridylyltransferase | UTP + D-Galactose 1-phosphate ⇌ PPi + UDP-galactose | cytosol | 2.7.7.10 | 47715_._276_._peg_._874 | -
a-galactosidase (stachyose) | H2O + Stachyose → Galactose + Melitose | cytosol | 3.2.1.22 | 47715_._276_._peg_._1071 or 47715_._276_._peg_._1250 or 47715_._276_._peg_._1466 or 47715_._276_._peg_._161 or 47715_._276_._peg_._2495 or 47715_._276_._peg_._2802 or 47715_._276_._peg_._761 or 47715_._276_._peg_._879 | -
melibiose galactohydrolase | H2O + Melibiose ⇌ D-Glucose + Galactose | cytosol | 3.2.1.22 | 47715_._276_._peg_._1071 or 47715_._276_._peg_._1250 or 47715_._276_._peg_._1466 or 47715_._276_._peg_._161 or 47715_._276_._peg_._2495 or 47715_._276_._peg_._2802 or 47715_._276_._peg_._761 or 47715_._276_._peg_._879 | -
ATP:D-galactose 1-phosphotransferase | ATP + Galactose ⇌ ADP + H+ + D-Galactose 1-phosphate | cytosol | 2.7.1.6 | 47715_._276_._peg_._876 | -
Raffinose galactohydrolase | H2O + Melitose → Sucrose + Galactose | cytosol | 3.2.1.22 | 47715_._276_._peg_._1071 or 47715_._276_._peg_._1250 or 47715_._276_._peg_._1466 or 47715_._276_._peg_._161 or 47715_._276_._peg_._2495 or 47715_._276_._peg_._2802 or 47715_._276_._peg_._761 or 47715_._276_._peg_._879 | -
sucrose glucohydrolase | H2O + Sucrose → D-Glucose + D-Fructose | cytosol | 3.2.1.10, 3.2.1.20, 3.2.1.48 | (47715_._276_._peg_._1269 or 47715_._276_._peg_._1722 or 47715_._276_._peg_._1723) or 47715_._276_._peg_._2051 or (47715_._276_._peg_._1918 or 47715_._276_._peg_._369) | -
Lactose 6-phosphate 6-phosphogalactohydrolase | H2O + Lactose-6-phosphate → beta-D-Glucose + 6-Phospho-D-galactose | cytosol | 3.2.1.85 | 47715_._276_._peg_._2731 or 47715_._276_._peg_._880 | -
D-Galactose 6-phosphate ketol-isomerase | 6-Phospho-D-galactose ⇌ D-Tagatose 6-phosphate | cytosol | 5.3.1.26 | 47715_._276_._peg_._859 or 47715_._276_._peg_._860 | -
UTP:D-Tagatose 6-phosphate 1-phosphotransferase | UTP + D-Tagatose 6-phosphate ⇌ UDP + H+ + D-Tagatose 1,6-biphosphate | cytosol | 2.7.1.11 | 47715_._276_._peg_._2437 | -
CTP:D-Tagatose 6-phosphate 1-phosphotransferase | CTP + D-Tagatose 6-phosphate ⇌ H+ + CDP + D-Tagatose 1,6-biphosphate | cytosol | 2.7.1.11 | 47715_._276_._peg_._2437 | -
ATP:D-tagatose-6-phosphate 1-phosphotransferase | ATP + D-Tagatose 6-phosphate ⇌ ADP + H+ + D-Tagatose 1,6-biphosphate | cytosol | 2.7.1.11, 2.7.1.144, 2.7.1.56 | ((47715_._276_._peg_._1297 or 47715_._276_._peg_._862) and 47715_._276_._peg_._1572) or 47715_._276_._peg_._1588 or 47715_._276_._peg_._2437 or 47715_._276_._peg_._876 | -
ITP:D-Tagatose 6-phosphate 1-phosphotransferase | ITP + D-Tagatose 6-phosphate ⇌ H+ + IDP + D-Tagatose 1,6-biphosphate | cytosol | 2.7.1.11 | 47715_._276_._peg_._2437 | -
D-tagatose 1,6-bisphosphate D-glyceraldehyde-3-phosphate-lyase (glycerone-phosphate-forming) | D-Tagatose 1,6-biphosphate ⇌ Glycerone-phosphate + Glyceraldehyde3-phosphate | cytosol | 4.1.2.40 | 47715_._276_._peg_._1373 or 47715_._276_._peg_._861 | -
rxn03838 | H2O + Manninotriose → Galactose + Melibiose | cytosol | 3.2.1.22 | 47715_._276_._peg_._1071 or 47715_._276_._peg_._1250 or 47715_._276_._peg_._1466 or 47715_._276_._peg_._161 or 47715_._276_._peg_._2495 or 47715_._276_._peg_._2802 or 47715_._276_._peg_._761 or 47715_._276_._peg_._879 | -